Gut microbiome atlas model msp_0802: Amino sugar and nucleotide sugar metabolism
Organism: Bacteroidales bacterium H3 (metagenomic species pangenome msp_0802)
19 reactions.
The model file names no subsystems; reactions are grouped by the subsystem or pathway that their identifiers have in BiGG, VMH, KEGG or MetaCyc, so a group may be only a fragment of its pathway.

- H2O + Chitobiose -> 2 N-Acetyl-D-glucosamine in the cytosol. Hexosaminidase (EC 3.2.1.52), no gene assigned.
- CTP + Neu5Ac -> PPi + CMP-N-acetylneuraminate in the cytosol. CTP:N-acylneuraminate cytidylyltransferase (EC 2.7.7.43), no gene assigned.
- ATP + GLUM -> ADP + D-Glucosamine phosphate in the cytosol. ATP:D-glucosamine phosphotransferase (EC 2.7.1.1, 2.7.1.8), no gene assigned.
- H2O + D-Glucosamine phosphate <-> NH3 + D-fructose-6-phosphate in the cytosol. D-Glucosamine-6-phosphate ketol-isomerase(deaminating) (EC 3.5.99.6), no gene assigned.
- Acetyl-CoA + D-Glucosamine phosphate -> CoA + H+ + N-Acetyl-D-glucosamine 6-phosphate in the cytosol. Acetyl-CoA:D-glucosamine-6-phosphate N-acetyltransferase (EC 2.3.1.4), no gene assigned.
- D-Glucosamine1-phosphate <-> D-Glucosamine phosphate in the cytosol. D-Glucosamine 1-phosphate 1,6-phosphomutase (EC 5.4.2.10, 5.4.2.2), no gene assigned.
- ATP + D-Galacturonate -> ADP + D-Galacturonate 1-phosphate in the cytosol. ATP:D-galacturonate 1-phosphotransferase (EC 2.7.1.44), no gene assigned.
- CTP + NeuNGc -> PPi + CMP-NeuNGc in the cytosol. CTP:N-acylneuraminate cytidylyltransferase (EC 2.7.7.43), no gene assigned.
- Acetyl-CoA + D-Glucosamine1-phosphate -> CoA + H+ + N-Acetyl-D-glucosamine1-phosphate in the cytosol. Acetyl-CoA:D-glucosamine-1-phosphate N-acetyltransferase (EC 2.3.1.157, 2.3.1.4), no gene assigned.
- UTP + N-Acetyl-D-glucosamine1-phosphate <-> PPi + UDP-N-acetylglucosamine in the cytosol. UTP:N-acetyl-alpha-D-glucosamine-1-phosphate uridylyltransferase (EC 2.7.7.23), no gene assigned.
- H2O + UDP-N-acetylglucosamine -> UDP + N-Acetyl-D-mannosamine in the cytosol. UDP-N-acetyl-D-glucosamine 2-epimerase (EC 5.1.3.14), no gene assigned.
- ATP + N-Acetyl-D-mannosamine -> ADP + N-Acetylmannosamine 6-phosphate in the cytosol. ATP:N-acyl-D-mannosamine 6-phosphotransferase (EC 2.7.1.60), no gene assigned.
- UDP-N-acetylglucosamine <-> UDP-N-acetyl-D-mannosamine in the cytosol. UDP-N-acetyl-D-glucosamine 2-epimerase (EC 5.1.3.14), no gene assigned.
- H2O + UDP-N-acetyl-D-mannosamine -> UDP + N-Acetyl-D-mannosamine in the cytosol. rxn01953 (EC 3.1.4.-, 5.1.3.14), no gene assigned.
- UDP-N-acetylglucosamine + Phosphoenolpyruvate <-> Phosphate + H+ + UDP-N-acetylglucosamine enolpyruvate in the cytosol. Phosphoenolpyruvate:UDP-N-acetyl-D-glucosamine (EC 2.5.1.7), no gene assigned.
- NADH + H+ + UDP-N-acetylglucosamine enolpyruvate -> NAD + UDP-MurNAc in the cytosol. UDP-N-acetylmuramate:NADP+ oxidoreductase (EC 1.1.1.158), no gene assigned.
- NADPH + H+ + UDP-N-acetylglucosamine enolpyruvate -> NADP + UDP-MurNAc in the cytosol. UDP-N-acetylmuramate:NADP+ oxidoreductase (EC 1.1.1.158), no gene assigned.
- H2O + 2 NAD + UDP-N-acetyl-D-galactosamine -> 2 NADH + 3 H+ + UDP-N-acetyl-D-galactosaminuronic acid in the cytosol. rxn04703 (EC 1.1.1.-), no gene assigned.
- Undecaprenylphosphate + UDP-L-Ara4FN <-> UDP + Undecaprenyl phosphate alpha-L-Ara4FN in the cytosol. rxn07476 (EC 2.7.8.-), no gene assigned.